One subsystem of 166486.0 (lanl/friendlyNets), a genome-scale metabolic model of Roseburia intestinalis: 31 reactions and 17 genes.
The model file names no subsystems; reactions are grouped by the subsystem or pathway that their identifiers have in BiGG, VMH, KEGG or MetaCyc, so a group may be only a fragment of its pathway.

1. S-Adenosyl-L-methionine:uroporphyrin-III C-methyltransferase, EC 1.3.1.76
   Precorrin 2 + NAD <=> Sirohydrochlorin + NADH + 2 H+  (cytosol)
   Genes: UQT32452.1

2. S-Adenosyl-L-methionine:uroporphyrin-III C-methyltransferase, EC 4.99.1.4
   Siroheme + 2 H+ <=> Sirohydrochlorin + Fe2+  (cytosol)
   Genes: UQT32452.1

3. L-threonine-O-3-phosphate carboxy-lyase, EC 4.1.1.81
   L-Threonine phosphate + H+ => CO2 + (R)-1-Aminopropan-2-yl phosphate  (cytosol)
   Genes: UQT32513.1

4. adenosylcobyric acid:(R)-1-aminopropan-2-yl phosphate ligase, EC 6.3.1.10
   (R)-1-Aminopropan-2-yl phosphate + Adenosylcobyric acid + ATP => Adenosyl cobinamide phosphate + ADP + Phosphate + H+  (cytosol)
   Genes: UQT32245.1

5. Adenosyl cobinamide phosphate guanyltransferase, EC 2.7.7.62
   GTP + Adenosyl cobinamide phosphate => Adenosylcobinamide-GDP + PPi + H+  (cytosol)
   Genes: UQT32241.1

6. Adenosylcobalamin 5'-phosphate synthase, EC 2.7.8.26
   alpha-Ribazole + Adenosylcobinamide-GDP <=> Calomide + H+ + GMP  (cytosol)
   Genes: UQT32242.1

7. adenosylcobyric acid synthase (glutamine-hydrolysing), EC 6.3.5.10
   Adenosyl cobyrinate diamide + 4 H2O + 4 ATP + 4 L-Glutamine => 4 ADP + 4 Phosphate + 4 L-Glutamate + 4 H+ + Adenosylcobyric acid  (cytosol)
   Genes: UQT32239.1

8. L-Glutamate:tRNA(Glu) ligase (AMP-forming), EC 6.1.1.17, 6.1.1.24
   tRNA-Glu + ATP + L-Glutamate => L-Glutamyl-tRNA-Glu + PPi + AMP + H+  (cytosol)
   Genes: UQT29082.1 or UQT29082.1

9. L-glutamate-semialdehyde: NADP+ oxidoreductase(L-glutamyl-tRNA(Glu)-forming), EC 1.2.1.70
   NADPH + H+ + L-Glutamyl-tRNA-Glu => NADP + L-Glutamate1-semialdehyde + tRNA-Glu  (cytosol)

10. (S)-4-Amino-5-oxopentanoate 4,5-aminomutase, EC 5.4.3.8
   L-Glutamate1-semialdehyde => 5-Aminolevulinate  (cytosol)

11. 5-aminolevulinate hydro-lyase (adding 5-aminolevulinate and cyclizing; porphobilinogen-forming), EC 4.2.1.24
   2 5-Aminolevulinate => 2 H2O + H+ + Porphobilinogen  (cytosol)

12. porphobilinogen:(4-[2-carboxyethyl]-3-[carboxymethyl]pyrrol-2-yl)methyltransferase (hydrolysing), EC 2.5.1.61, 4.3.1.8
   4 Porphobilinogen + H2O => Hydroxymethylbilane + 4 NH3  (cytosol)

13. Hydroxymethylbilane hydro-lyase(cyclizing), EC 4.2.1.75
   Hydroxymethylbilane => H2O + UroporphyrinogenIII  (cytosol)

14. adenosylcobyric acid:(R)-1-aminopropan-2-ol ligase (ADP-forming), EC 6.3.1.10
   1-Aminopropan-2-ol + ATP + Adenosylcobyric acid => ADP + Phosphate + H+ + Adenosyl cobinamide  (cytosol)
   Genes: UQT32245.1

15. Adenosyl cobinamide kinase, EC 2.7.1.156
   Adenosyl cobinamide + ATP => ADP + H+ + Adenosyl cobinamide phosphate  (cytosol)
   Genes: UQT32241.1

16. rxn04413, EC 2.7.1.156
   GTP + Adenosyl cobinamide => GDP + H+ + Adenosyl cobinamide phosphate  (cytosol)
   Genes: UQT32241.1

17. Nicotinate-nucleotide:dimethylbenzimidazole phospho-D-ribosyltransferase, EC 2.4.2.21
   Dimethylbenzimidazole + Nicotinate ribonucleotide <=> H+ + Niacin + alpha-Ribazole 5'-phosphate  (cytosol)
   Genes: UQT32240.1

18. alpha-ribazole 5-phosphate phosphatase, EC 3.1.3.73
   alpha-Ribazole 5'-phosphate + H2O => alpha-Ribazole + Phosphate  (cytosol)
   Genes: UQT31230.1 or UQT30528.1

19. precorrin-3B C17-methyltransferase, EC 2.1.1.131
   Cobalt-precorrin 3 + S-Adenosyl-L-methionine <=> S-Adenosyl-homocysteine + Cobalt-precorrin 4  (cytosol)
   Genes: UQT29147.1

20. cobalt-precorrin-4 methyltransferase, EC 2.1.1.133
   S-Adenosyl-L-methionine + Cobalt-precorrin 4 <=> S-Adenosyl-homocysteine + Cobalt-precorrin 5 + H+  (cytosol)
   Genes: UQT29149.1

21. S-adenosyl-L-methionine:cobalt-precorrin-5B (C1)-methyltransferase, EC 2.1.1.195
   S-Adenosyl-L-methionine + Cobalt-precorrin 5B <=> Cobalt-precorrin 6 + S-Adenosyl-homocysteine + H+  (cytosol)
   Genes: UQT29150.1

22. rxn07588, EC 2.1.1.-, 2.1.1.132
   Cobalt-precorrin 6B + S-Adenosyl-L-methionine <=> S-Adenosyl-homocysteine + H+ + Cobalt-precorrin 7  (cytosol)
   Genes: UQT29146.1

23. S-adenosyl-L-methionine:cobalt-precorrin-7 C5-methyltransferase, EC 2.1.1.289
   S-Adenosyl-L-methionine + Cobalt-precorrin 7 <=> S-Adenosyl-homocysteine + H+ + Cobalt-precorrin 8  (cytosol)
   Genes: UQT29146.1

24. S-adenosyl-L-methionine:cobalt-factor-II C20-methyltransferase, EC 2.1.1.151
   S-Adenosyl-L-methionine + Cobalt-precorrin 2 <=> Cobalt-factor III + S-Adenosyl-homocysteine + H+  (cytosol)
   Genes: UQT29144.1

25. precorrin-8X methylmutase, EC 5.4.1.2, 5.4.99.60
   Cobalt-precorrin 8 + 2 H+ <=> Cobyrinate  (cytosol)
   Genes: UQT32513.1

26. cobyrinate:L-glutamine amido-ligase (ADP-forming), EC 6.3.5.11
   2 H2O + 2 ATP + 2 L-Glutamine + Cobyrinate => Cob(II)yrinate diamide + 2 ADP + 2 Phosphate + 2 L-Glutamate + 2 H+  (cytosol)
   Genes: UQT29145.1

27. S-adenosyl-L-methionine:precorrin-7 C15-methyltransferase (C-12-decarboxylating), EC 2.1.1.196
   Cobalt-precorrin 7 + S-Adenosyl-L-methionine => CO2 + S-Adenosyl-homocysteine + Cobalt-precorrin 8  (cytosol)
   Genes: UQT29146.1

28. precorrin-6A reductase, EC 1.3.1.54
   NADPH + H+ + Cobalt-precorrin 6 <=> NADP + Cobalt-precorrin 6B  (cytosol)
   Genes: UQT29146.1

29. cobalt-precorrin 5A acylhydrolase, EC 3.7.1.12
   H2O + Cobalt-precorrin 5 <=> Cobalt-precorrin 5B + Acetaldehyde  (cytosol)
   Genes: UQT29148.1

30. ATP:cobinamide Cobeta-adenosyltransferase, EC 2.5.1.17
   ATP + H+ + Cobinamide => Triphosphate + Adenosyl cobinamide  (cytosol)

31. 7(1)-hydroxychlorophyll-a:NAD+ oxidoreductase, EC 1.1.1.294
   NAD + 7(1)-Hydroxychlorophyll a => NADH + H+ + Chlorophyll b  (cytosol)

Subsystem: Porphyrin and chlorophyll metabolism